One subsystem of AGORA2 Bacillus cereus BAG1X2 1, a genome-scale metabolic model of Bacillus cereus BAG1X2 1, version 2.01: 82 reactions and 66 genes.

- dTDP-4-amino-4,6-dideoxy-D-galactose <-> dTDP-3-oxo-4,6-dideoxy-D-glucose + Ammonium in the cytosol. dTDP-4-amino-4,6-dideoxy-D-glucose ammonia-lyase(dTDP-3-oxo-4,6-dideoxy-D-glucose-forming), encoded by ICI_RS03880 or WP_016082687.1 or ICI_RS29580.
- CMP + 2 H+ + Plasmenylethanolamine <-> 1-Alkenyl-2-acylglycerol + CDP-ethanolamine(1-) in the cytosol. R07384, encoded by WP_000893060.1 or ICI_RS18580.
- H2O + Plasmenylethanolamine <-> 1-Alkenyl-2-acylglycerol + O-phosphonatoethanaminium(1-) in the cytosol. Plasmenylethanolamine ethanolamine phosphohydrolase, encoded by WP_000730997.1.
- N-Acetyl-beta-D-mannosaminyl-1,4-N-acetyl-D- glucosaminyldiphosphoundecaprenol + 45 CDPglycerol <-> 45 CMP + 45 H+ + Prenol-45n teichoic acid in the cytosol. CDP-glycerol polyglycerophosphate glycerophosphotransferase, no gene assigned.
- 45 D-alanine + 45 ATP + Prenol-45n teichoic acid -> 45 AMP + 45 H2O + 45 Diphosphate + Prenol-45n teichoic acid-alanine substituted in the cytosol. D-alanine-polyphosphoribitol ligase, encoded by ICI_RS06095 and (ICI_RS13365 or ICI_RS06080) and (WP_000807310.1 or ICI_RS06085) and ICI_RS06090.
- Peptidoglycan polymer (n-1 subunits) + Prenol-45n teichoic acid-alanine substituted <-> glycerol teichoic acid (n=45), linked, D-ala substituted + Undecaprenyl phosphate in the cytosol. Teichoic acid D-alanine substituted export, no gene assigned.
- UDP-N-acetyl-alpha-D-glucosamine(2-) + Undecaprenyl phosphate -> UMP + Undecaprenyl diphospho N-acetyl-glucosamine in the cytosol. UDP-N-acetylglucosamine:undecaprenylphosphate N-acetylglucosamine -1-phosphate transferase (EC 2.7.8.33), encoded by ICI_RS24940.
- H2O + 30 UDP-N-acetyl-D-galactosamine(2-) + 30 UDPglucose <-> minor teichoic acid (acetylgalactosamine glucose phosphate, n=30) + 30 UDP + 30 UMP in the cytosol. Minor teichoic acid synthesis (n=30), no gene assigned.
- 45 UDP-N-acetyl-D-galactosamine(2-) + 45 UDP-D-glucuronate <-> 45 H+ + teichuronic acid (GlcA + GalNac, 45 repeating unit) + 45 UDP + 45 UMP in the cytosol. teichuronic acid n=45 unlinked GalNAc-GlcA repeated, encoded by unknown genes and ICI_RS07170 and (ICI_RS07165 or ICI_RS25305 or ICI_RS31175) and unknown gene and ICI_RS31185.
- UDP-N-acetylmuramoyl-L-alanyl-gamma-D-glutamyl-L-lysyl-D-alanyl-D-alanine + Undecaprenyl phosphate -> Undecaprenyl-diphospho-N-acetylmuramoyl-L-alanyl-gamma-D-glutamyl-L-lysyl-D-alanyl-D-alanine + UMP in the cytosol. phospho-N-acetylmuramoyl-pentapeptide-transferase (gamma-glutamate) (EC 2.7.8.13), encoded by ICI_RS18580 or WP_000893060.1.
- Undecaprenyl-diphospho-N-acetylmuramoyl-L-alanyl-gamma-D-glutamyl-L-lysyl-D-alanyl-D-alanine + UDP-N-acetyl-alpha-D-glucosamine(2-) -> H+ + Undecaprenyl-diphospho-N-acetylmuramoyl-(N-acetylglucosamine)-L-alanyl-gamma-D-glutamyl-L-lysyl-D-alanyl-D-alanine + UDP in the cytosol. UDP-N-acetylglucosamine-N-acetylmuramyl-(pentapeptide)pyrophosphoryl-undecaprenol N-acetylglucosamine transferase (EC 2.4.1.227), encoded by ICI_RS20335 or WP_043315791.1 or ICI_RS17695 or WP_016080572.1 or ICI_RS18565 or WP_016080283.1.
- ATP + Ammonium + Undecaprenyl-diphospho-N-acetylmuramoyl-(N-acetylglucosamine)-L-alanyl-gamma-D-glutamyl-L-lysyl-D-alanyl-D-alanine -> ADP + H+ + phosphate + Undecaprenyl-diphospho-N-acetylmuramoyl-(N-acetylglucosamine)-L-alanyl-D-isoglutaminyl-L-lysyl-D-alanyl-D-alanine in the cytosol. glutamine synthetase (uaaGgla) (EC 6.3.1.2), encoded by ICI_RS17445.
- Undecaprenyl phosphate + UDP-N-acetylmuramoyl-L-alanyl-D-glutamyl-meso-2,6-diaminopimeloyl-D-alanyl-D-alanine -> Undecaprenyl-diphospho-N-acetylmuramoyl-L-alanyl-D-glutamyl-meso-2,6-diaminopimeloyl-D-alanyl-D-alanine + UMP in the cytosol. phospho-N-acetylmuramoyl-pentapeptide-transferase (meso-2,6-diaminopimelate) (EC 2.7.8.13), encoded by ICI_RS18580 or WP_000893060.1.
- UDP-N-acetyl-alpha-D-glucosamine(2-) + Undecaprenyl-diphospho-N-acetylmuramoyl-L-alanyl-D-glutamyl-meso-2,6-diaminopimeloyl-D-alanyl-D-alanine -> H+ + Undecaprenyl-diphospho-N-acetylmuramoyl-(N-acetylglucosamine)-L-ala-D-glu-meso-2,6-diaminopimeloyl-D-ala-D-ala + UDP in the cytosol. UDP-N-acetylglucosamine-N-acetylmuramyl-(pentapeptide)pyrophosphoryl-undecaprenol N-acetylglucosamine transferase (EC 2.4.1.227), encoded by WP_016080283.1 or WP_016080572.1 or ICI_RS18565 or ICI_RS17695 or ICI_RS20335 or WP_043315791.1.
- ATP + Ammonium + Undecaprenyl-diphospho-N-acetylmuramoyl-(N-acetylglucosamine)-L-ala-D-glu-meso-2,6-diaminopimeloyl-D-ala-D-ala -> ADP + H+ + phosphate + Undecaprenyl-diphospho-N-acetylmuramoyl-(N-acetylglucosamine)-L-alanyl-D-glutaminyl-meso-2,6-diaminopimeloyl-D-alanyl-D-alanine in the cytosol. glutamine synthetase (uaagmda) (EC 6.3.1.2), encoded by ICI_RS17445.
- Peptidoglycan polymer (n-1 subunits) + H+ + Undecaprenyl-diphospho-N-acetylmuramoyl-(N-acetylglucosamine)-L-ala-D-glu-meso-2,6-diaminopimeloyl-D-ala-D-ala -> Peptidoglycan polymer (n subunits) + CO2 + Undecaprenyl diphosphate in the cytosol. Peptidoglycan subunit synthesis, encoded by ICI_RS25840 or ICI_RS06980 or ICI_RS10645 or ICI_RS04555 or ICI_RS06500.
- H2O + Undecaprenyl diphosphate -> H+ + phosphate + Undecaprenyl phosphate in the cytosol. undecaprenyl-diphosphatase (EC 3.6.1.27), encoded by ICI_RS06155 or WP_016081353.1 or ICI_RS02855 or ICI_RS12640 or WP_016081416.1 or WP_000796253.1.
- Peptidoglycan polymer (n-1 subunits) + Prenol-45n teichoic acid-glucose substituted <-> glycerol teichoic acid (n=45), linked, glucose substituted + Undecaprenyl phosphate in the cytosol. Teichoic acid glucose substituted export, no gene assigned.
- Peptidoglycan polymer (n-1 subunits) + Prenol-45n teichoic acid <-> glycerol teichoic acid (n=45), linked, unsubstituted + Undecaprenyl phosphate in the cytosol. Teichoic acid unsubstituted export, no gene assigned.
- Prenol-45n teichoic acid + 45 UDPglucose <-> 45 H+ + Prenol-45n teichoic acid-glucose substituted + 45 UDP in the cytosol. Polyglycerol-phosphate alpha-glucosyltransferase, encoded by ICI_RS26065.
- Ethanolamine -> Acetaldehyde + Ammonium in the cytosol. Ethanolamine ammonia-lyase (EC 4.3.1.7), encoded by ICI_RS01080 or WP_000625687.1.
- Acetyl-CoA + D-Glucosamine 1-phosphate -> N-Acetyl-D-glucosamine 1-phosphate + CoA + H+ in the cytosol. glucosamine-1-phosphate N-acetyltransferase (EC 2.3.1.157), encoded by 1053173.3.5435_5_4.peg.
- ATP + Ammonium + Undecaprenyl-diphospho-N-acetylmuramoyl-(N-acetylglucosamine)-L-alanyl-D-glutamyl-L-lysyl-D-alanyl-D-alanine -> ADP + H+ + phosphate + Undecaprenyl-diphospho-N-acetylmuramoyl-(N-acetylglucosamine)-L-alanyl-D-glutaminyl-L-lysyl-D-alanyl-D-alanine in the cytosol. glutamine synthetase (uaaAgld) (EC 6.3.1.2), encoded by ICI_RS17445.
- Glycerol 3-phosphate + fa6coa,Iso-C16:0 CoA Isohexadecanoyl-CoA <-> 1-hexadecanoyl-sn-glycerol 3-phosphate + CoA in the cytosol. Hexadecanoyl(palmitoyl)-glycerol-3-phosphate O-acyltransferase, encoded by (WP_016080675.1 or WP_016081641.1) or (ICI_RS18215 and ICI_RS16955).
- 1,2-Diisoheptadecanoyl-sn-glycerol + UDPglucose <-> H+ + Monoglucosyl-1,2 diisoheptadecanoylglycerol + UDP in the cytosol. isoheptadecanoyl-UDP-glucosyltransferase (monoglucosyl), encoded by ICI_RS01920.
- Monoglucosyl-1,2 diisoheptadecanoylglycerol + UDPglucose <-> Diglucosyl-1,2 diisoheptadecanoylglycerol + H+ + UDP in the cytosol. isoheptadecanoyl-UDP-glucosyltransferase (diglucosyl), encoded by ICI_RS01920.
- 24 CDPglycerol + Diglucosyl-1,2 diisoheptadecanoylglycerol <-> 24 CMP + 24 H+ + Isoheptadecanoyllipoteichoic acid (n=24), linked, unsubstituted in the cytosol. isoheptadecanoyl-lipoteichoic acid synthesis (n=24), linked, unsubstituted (EC 2.7.8.12), no gene assigned.
- Isoheptadecanoyllipoteichoic acid (n=24), linked, unsubstituted + 24 UDPglucose <-> 24 H+ + Isoheptadecanoyllipoteichoic acid (n=24), linked, glucose substituted + 24 UDP in the cytosol. Isoheptadecanoyl-lipoteichoic acid synthesis n=24 linked glucose substituted, encoded by ICI_RS26065.
- 24 D-alanine + 24 ATP + Isoheptadecanoyllipoteichoic acid (n=24), linked, unsubstituted -> 24 AMP + 24 H2O + Isoheptadecanoyllipoteichoic acid (n=24), linked, D-alanine substituted + 24 Diphosphate in the cytosol. Isoheptadecanoyl-lipoteichoic acid synthesis n=24 unlinked D-alanine substituted, encoded by ICI_RS13365 or ICI_RS06080.
- Isoheptadecanoyllipoteichoic acid (n=24), linked, unsubstituted + 24 UDP-N-acetyl-alpha-D-glucosamine(2-) <-> 24 H+ + Isoheptadecanoyllipoteichoic acid (n=24), linked, N-acetyl-D-glucosamine + 24 UDP in the cytosol. isoheptadecanoyl-lipoteichoic acid synthesis (n=24), linked, N-acetylglucosamine substituted (EC 2.7.8.-), encoded by ICI_RS24940.
- 1,2-Diisopentadecanoyl-sn-glycerol + UDPglucose <-> H+ + Monoglucosyl-1,2 diisopentadecanoylglycerol + UDP in the cytosol. isopentadecanoyl-UDP-glucosyltransferase (monoglucosyl), encoded by ICI_RS01920.
- Monoglucosyl-1,2 diisopentadecanoylglycerol + UDPglucose <-> Diglucosyl-1,2 diisopentadecanoylglycerol + H+ + UDP in the cytosol. isopentadecanoyl-UDP-glucosyltransferase (diglucosyl), encoded by ICI_RS01920.
- 1,2-Diisotetradecanoyl-sn-glycerol + UDPglucose <-> H+ + Monoglucosyl-1,2 diisotetradecanoylglycerol + UDP in the cytosol. isotetradecanoyl-UDP-glucosyltransferase (monoglucosyl), encoded by ICI_RS01920.
- Monoglucosyl-1,2 diisotetradecanoylglycerol + UDPglucose <-> Diglucosyl-1,2 diisotetradecanoylglycerol + H+ + UDP in the cytosol. isotetradecanoyl-UDP-glucosyltransferase (diglucosyl), encoded by ICI_RS01920.
- 1,2-Diisohexadecanoyl-sn-glycerol + UDPglucose <-> H+ + Monoglucosyl-1,2 diisohexadecanoylglycerol + UDP in the cytosol. isohexadecanoyl-UDP-glucosyltransferase (monoglucosyl), encoded by ICI_RS01920.
- Monoglucosyl-1,2 diisohexadecanoylglycerol + UDPglucose <-> Diglucosyl-1,2 diisohexadecanoylglycerol + H+ + UDP in the cytosol. isohexadecanoyl-UDP-glucosyltransferase (diglucosyl), encoded by ICI_RS01920.
- 1,2-Diacyl-sn-glycerol (ditetradecanoyl, n-C14:0) + UDPglucose <-> H+ + Monoglucosyl-1,2 dimyristoylglycerol + UDP in the cytosol. Myristoyl-UDP-glucosyltransferase monoglucosyl, encoded by ICI_RS01920.
- Monoglucosyl-1,2 dimyristoylglycerol + UDPglucose <-> Diglucosyl-1,2 dimyristoylglycerol + H+ + UDP in the cytosol. Myristoyl-UDP-glucosyltransferase diglucosyl, encoded by ICI_RS01920.
- dTDP-4-oxo-2,6-dideoxy-D-glucose <-> dTDP-4-oxo-2,6-dideoxy-L-mannose in the cytosol. dTDP-4-oxo-2,6-dideoxy-D-glucose 3,5-epimerase, encoded by ICI_RS27830.
- dTDP-4-oxo-2,6-dideoxy-alpha-D-glucose <-> dTDP-4-oxo-2,6-dideoxy-L-glucose in the cytosol. dTDP-4-oxo-2,6-dideoxy-L-glucose epimerase, encoded by ICI_RS27830.
- D-Glucosamine 1-phosphate <-> D-Glucosamine 6-phosphate in the cytosol. phosphoglucosamine mutase (EC 5.4.2.10), encoded by 1053173.3.78_3.peg.
- 1,2-Diacyl-sn-glycerol (dihexadecanoyl, n-C16:0) + UDPglucose <-> H+ + Monoglucosyl-1,2 dipalmitoylglycerol + UDP in the cytosol. Palmitoyl-UDP-glucosyltransferase monoglucosyl, encoded by ICI_RS01920.
- Monoglucosyl-1,2 dipalmitoylglycerol + UDPglucose <-> Diglucosyl-1,2 dipalmitoylglycerol + H+ + UDP in the cytosol. Palmitoyl-UDP-glucosyltransferase diglucosyl, encoded by ICI_RS01920.
- Glycerol 3-phosphate + Stearoyl-CoA (n-C18:0CoA) -> 1-octadecanoyl-sn-glycerol 3-phosphate + CoA in the cytosol. Stearoyl-glycerol-3-phosphate O-acyltransferase, encoded by (WP_016081641.1 or WP_016080675.1) or (ICI_RS16955 and ICI_RS18215).
- 1,2-Diacyl-sn-glycerol (dioctadecanoyl, n-C18:0) + UDPglucose -> H+ + Monoglucosyl-1,2 distearoylglycerol + UDP in the cytosol. Stearoyl-UDP-glucosyltransferase monoglucosyl, encoded by ICI_RS01920.
- Monoglucosyl-1,2 distearoylglycerol + UDPglucose -> Diglucosyl-1,2 distearoylglycerol + H+ + UDP in the cytosol. Stearoyl-UDP-glucosyltransferase diglucosyl, encoded by ICI_RS01920.
- 24 CDPglycerol + Diglucosyl-1,2 distearoylglycerol <-> 24 CMP + 24 H+ + Stearoyllipoteichoic acid (n=24), linked, unsubstituted in the cytosol. stearoyl-lipoteichoic acid synthesis (n=24), linked, unsubstituted (EC 2.7.8.12), no gene assigned.
- Stearoyllipoteichoic acid (n=24), linked, unsubstituted + 24 UDPglucose <-> 24 H+ + Stearoyllipoteichoic acid (n=24), linked, glucose substituted + 24 UDP in the cytosol. Stearoyl-lipoteichoic acsd synthesis n=24 linked glucose substituted, encoded by ICI_RS26065.
- 24 D-alanine + 24 ATP + Stearoyllipoteichoic acid (n=24), linked, unsubstituted -> 24 AMP + 24 H2O + 24 Diphosphate + Stearoyllipoteichoic acid (n=24), linked, D-alanine substituted in the cytosol. Stearoyl-lipoteichoic acid synthesis n=24 unlinked D-alanine substituted, encoded by ICI_RS13365 or ICI_RS06080.
- Stearoyllipoteichoic acid (n=24), linked, unsubstituted + 24 UDP-N-acetyl-alpha-D-glucosamine(2-) <-> 24 H+ + Stearoyllipoteichoic acid (n=24), linked, N-acetyl-D-glucosamine + 24 UDP in the cytosol. stearoyl-lipoteichoic acid synthesis (n=24), linked, N-acetylglucosamine substituted (EC 2.7.8.-), encoded by ICI_RS24940.
- Glycerol 3-phosphate + Tetradecanoyl-CoA (n-C14:0CoA) <-> 1-tetradecanoyl-sn-glycerol 3-phosphate + CoA in the cytosol. Tetradecanoyl-CoA(myristoyl)-glycerol-3-phosphate O-acyltransferase, encoded by (WP_016081641.1 or WP_016080675.1) or (ICI_RS18215 and ICI_RS16955).
- dTDP-4-dehydro-6-deoxy-alpha-D-glucose(2-) -> dTDP-4-dehydro-6-deoxy-L-mannose(2-) in the cytosol. DTDP-4-Dehydrorhamnose 3, 5-Epimerase (EC 5.1.3.13), encoded by WP_016083394.1 or WP_016082450.1 or ICI_RS05345 or ICI_RS28945.
- 24 CDPglycerol + Diglucosyl-1,2 dianteisoheptadecanoylglycerol <-> Anteisoheptadecanoyllipoteichoic acid (n=24), linked, unsubstituted + 24 CMP + 24 H+ in the cytosol. anteisoheptadecanoyl-lipoteichoic acid synthesis (n=24), linked, unsubstituted (EC 2.7.8.12), no gene assigned.
- Anteisoheptadecanoyllipoteichoic acid (n=24), linked, unsubstituted + 24 UDPglucose <-> Anteisoheptadecanoyllipoteichoic acid (n=24), linked, glucose substituted + 24 H+ + 24 UDP in the cytosol. Anteisoheptadecanoyl-lipoteichoic acid synthesis n=24 linked glucose substituted, encoded by ICI_RS26065.
- Anteisoheptadecanoyllipoteichoic acid (n=24), linked, unsubstituted + 24 D-alanine + 24 ATP -> Anteisoheptadecanoyllipoteichoic acid (n=24), linked, D-alanine substituted + 24 AMP + 24 H2O + 24 Diphosphate in the cytosol. Anteisoheptadecanoyl-lipoteichoic acid synthesis n=24 unlinked D-alanine substituted, encoded by ICI_RS13365 or ICI_RS06080.
- Anteisoheptadecanoyllipoteichoic acid (n=24), linked, unsubstituted + 24 UDP-N-acetyl-alpha-D-glucosamine(2-) <-> Anteisoheptadecanoyllipoteichoic acid (n=24), linked, N-acetyl-D-glucosamine + 24 H+ + 24 UDP in the cytosol. anteisoheptadecanoyl-lipoteichoic acid synthesis (n=24), linked, N-acetylglucosamine substituted (EC 2.7.8.-), encoded by ICI_RS24940.
- Myristoyllipoteichoic acid (n=24), linked, unsubstituted + 24 UDPglucose <-> 24 H+ + Myristoyllipoteichoic acid (n=24), linked, glucose substituted + 24 UDP in the cytosol. Myristoyl-lipoteichoic acid synthesis n=24 linked glucose substituted, encoded by ICI_RS26065.
- Palmitoyllipoteichoic acid (n=24), linked, unsubstituted + 24 UDPglucose <-> 24 H+ + Palmitoyllipoteichoic acid (n=24), linked, glucose substituted + 24 UDP in the cytosol. Palmitoyl-lipoteichoic acid synthesis n=24 linked glucose substituted, encoded by ICI_RS26065.
- Anteisopentadecanoyllipoteichoic acid (n=24), linked, unsubstituted + 24 UDPglucose <-> Anteisopentadecanoyllipoteichoic acid (n=24), linked, glucose substituted + 24 H+ + 24 UDP in the cytosol. Anteisopentadecanoyl-lipoteichoic acid synthesis n=24 linked glucose substituted, encoded by ICI_RS26065.
- Isotetradecanoyllipoteichoic acid (n=24), linked, unsubstituted + 24 UDPglucose <-> 24 H+ + Isotetradecanoyllipoteichoic acid (n=24), linked, glucose substituted + 24 UDP in the cytosol. Isotetradecanoyl-lipoteichoic acid synthesis n=24 linked glucose substituted, encoded by ICI_RS26065.
- Isopentadecanoyllipoteichoic acid (n=24), linked, unsubstituted + 24 UDPglucose <-> 24 H+ + Isopentadecanoyllipoteichoic acid (n=24), linked, glucose substituted + 24 UDP in the cytosol. Isopentadecanoyl-lipoteichoic acid synthesis n=24 linked glucose substituted, encoded by ICI_RS26065.
- Isohexadecanoyllipoteichoic acid (n=24), linked, unsubstituted + 24 UDPglucose <-> 24 H+ + Isohexadecanoyllipoteichoic acid (n=24), linked, glucose substituted + 24 UDP in the cytosol. Isohexadecanoyl-lipoteichoic acid synthesis n=24 linked glucose substituted, encoded by ICI_RS26065.
- 24 D-alanine + 24 ATP + Myristoyllipoteichoic acid (n=24), linked, unsubstituted -> 24 AMP + 24 H2O + Myristoyllipoteichoic acid (n=24), linked, D-alanine substituted + 24 Diphosphate in the cytosol. Myristoyl-lipoteichoic acid synthesis n=24 unlinked D-alanine substituted, encoded by ICI_RS06080 or ICI_RS13365.
- 24 D-alanine + 24 ATP + Palmitoyllipoteichoic acid (n=24), linked, unsubstituted -> 24 AMP + 24 H2O + Palmitoyllipoteichoic acid (n=24), linked, D-alanine substituted + 24 Diphosphate in the cytosol. Palmitoyl-lipoteichoic acid synthesis n=24 unlinked D-alanine substituted, encoded by ICI_RS13365 or ICI_RS06080.
- Anteisopentadecanoyllipoteichoic acid (n=24), linked, unsubstituted + 24 D-alanine + 24 ATP -> Anteisopentadecanoyllipoteichoic acid (n=24), linked, D-alanine substituted + 24 AMP + 24 H2O + 24 Diphosphate in the cytosol. Anteisopentadecanoyl-lipoteichoic acid synthesis n=24 unlinked D-alanine substituted, encoded by ICI_RS13365 or ICI_RS06080.
- 24 D-alanine + 24 ATP + Isotetradecanoyllipoteichoic acid (n=24), linked, unsubstituted -> 24 AMP + 24 H2O + Isotetradecanoyllipoteichoic acid (n=24), linked, D-alanine substituted + 24 Diphosphate in the cytosol. Isotetradecanoyl-lipoteichoic acid synthesis n=24 unlinked D-alanine substituted, encoded by ICI_RS06080 or ICI_RS13365.
- 24 D-alanine + 24 ATP + Isopentadecanoyllipoteichoic acid (n=24), linked, unsubstituted -> 24 AMP + 24 H2O + Isopentadecanoyllipoteichoic acid (n=24), linked, D-alanine substituted + 24 Diphosphate in the cytosol. Isopentadecanoyl-lipoteichoic acid synthesis n=24 unlinked D-alanine substituted, encoded by ICI_RS13365 or ICI_RS06080.
- 24 D-alanine + 24 ATP + Isohexadecanoyllipoteichoic acid (n=24), linked, unsubstituted -> 24 AMP + 24 H2O + Isohexadecanoyllipoteichoic acid (n=24), linked, D-alanine substituted + 24 Diphosphate in the cytosol. Isohexadecanoyl-lipoteichoic acid synthesis n=24 unlinked D-alanine substituted, encoded by ICI_RS13365 or ICI_RS06080.
- Myristoyllipoteichoic acid (n=24), linked, unsubstituted + 24 UDP-N-acetyl-alpha-D-glucosamine(2-) <-> 24 H+ + Myristoyllipoteichoic acid (n=24), linked, N-acetyl-D-glucosamine + 24 UDP in the cytosol. myristoyl-lipoteichoic acid synthesis (n=24), linked, N-acetylglucosamine substituted (EC 2.7.8.-), encoded by ICI_RS24940.
- Palmitoyllipoteichoic acid (n=24), linked, unsubstituted + 24 UDP-N-acetyl-alpha-D-glucosamine(2-) <-> 24 H+ + Palmitoyllipoteichoic acid (n=24), linked, N-acetyl-D-glucosamine + 24 UDP in the cytosol. palmitoyl-lipoteichoic acid synthesis (n=24), linked, N-acetylglucosamine substituted (EC 2.7.8.-), encoded by ICI_RS24940.
- Anteisopentadecanoyllipoteichoic acid (n=24), linked, unsubstituted + 24 UDP-N-acetyl-alpha-D-glucosamine(2-) <-> Anteisopentadecanoyllipoteichoic acid (n=24), linked, N-acetyl-D-glucosamine + 24 H+ + 24 UDP in the cytosol. anteisopentadecanoyl-lipoteichoic acid synthesis (n=24), linked, N-acetylglucosamine substituted (EC 2.7.8.-), encoded by ICI_RS24940.
- Isotetradecanoyllipoteichoic acid (n=24), linked, unsubstituted + 24 UDP-N-acetyl-alpha-D-glucosamine(2-) <-> 24 H+ + Isotetradecanoyllipoteichoic acid (n=24), linked, N-acetyl-D-glucosamine + 24 UDP in the cytosol. isotetradecanoyl-lipoteichoic acid synthesis (n=24), linked, N-acetylglucosamine substituted (EC 2.7.8.-), encoded by ICI_RS24940.
- Isopentadecanoyllipoteichoic acid (n=24), linked, unsubstituted + 24 UDP-N-acetyl-alpha-D-glucosamine(2-) <-> 24 H+ + Isopentadecanoyllipoteichoic acid (n=24), linked, N-acetyl-D-glucosamine + 24 UDP in the cytosol. isopentadecanoyl-lipoteichoic acid synthesis (n=24), linked, N-acetylglucosamine substituted (EC 2.7.8.-), encoded by ICI_RS24940.
- Isohexadecanoyllipoteichoic acid (n=24), linked, unsubstituted + 24 UDP-N-acetyl-alpha-D-glucosamine(2-) <-> 24 H+ + Isohexadecanoyllipoteichoic acid (n=24), linked, N-acetyl-D-glucosamine + 24 UDP in the cytosol. isohexadecanoyl-lipoteichoic acid synthesis (n=24), linked, N-acetylglucosamine substituted (EC 2.7.8.-), encoded by ICI_RS24940.
- H+ + NADPH + UDP-N-acetyl-3-O-(1-carboxyvinyl)-D-glucosamine -> NADP+ + UDP-N-acetylmuramate in the cytosol. UDP-N-acetylenolpyruvoylglucosamine reductase (EC 1.1.1.158), encoded by WP_016080478.1 or ICI_RS18560 or WP_000946323.1 or WP_016079785.1 or ICI_RS24410 or ICI_RS07405.
- L-alanine + ATP + UDP-N-acetylmuramate -> ADP + H+ + phosphate + UDP-N-acetylmuramoyl-L-alanine in the cytosol. UDP-N-acetylmuramoyl-L-alanine synthetase (EC 6.3.2.8), encoded by ICI_RS22450 or WP_016080360.1.
- ATP + D-Glutamate + UDP-N-acetylmuramoyl-L-alanine -> ADP + H+ + phosphate + UDP-N-acetylmuramoyl-L-alanyl-D-glutamate in the cytosol. UDP-N-acetylmuramoyl-L-alanyl-D-glutamate synthetase (EC 6.3.2.9), encoded by ICI_RS18575.
- ATP + L-lysine + UDP-N-acetylmuramoyl-L-alanyl-D-glutamate <-> ADP + H+ + phosphate + UDP-N-acetylmuramoyl-L-alanyl-alpha-D-glutamyl-L-lysine in the cytosol. UDP-N-acetylmuramoyl-L-alanyl-D-glutamate:L-lysine ligase, encoded by ICI_RS20395 or WP_016080277.1.
- meso-2,6-Diaminoheptanedioate + ATP + UDP-N-acetylmuramoyl-L-alanyl-D-glutamate -> ADP + H+ + phosphate + UDP-N-acetylmuramoyl-L-alanyl-D-gamma-glutamyl-meso-2,6-diaminopimelate in the cytosol. UDP-N-acetylmuramoyl-L-alanyl-D-glutamyl-meso-2,6-diaminopimelate synthetase (EC 6.3.2.13), encoded by ICI_RS18585.
- D-Alanyl-D-alanine + ATP + UDP-N-acetylmuramoyl-L-alanyl-D-gamma-glutamyl-meso-2,6-diaminopimelate -> ADP + H+ + phosphate + UDP-N-acetylmuramoyl-L-alanyl-D-glutamyl-meso-2,6-diaminopimeloyl-D-alanyl-D-alanine in the cytosol. UDP-N-acetylmuramoyl-L-alanyl-D-glutamyl-meso-2,6-diaminopimeloyl-D-alanyl-D-alanine synthetase (EC 6.3.2.15), no gene assigned.
- Farnesyl diphosphate + 8 Isopentenyl diphosphate -> 8 Diphosphate + Undecaprenyl diphosphate in the cytosol. Undecaprenyl diphosphate synthase (EC 2.5.1.31), encoded by ICI_RS18065.
- 2-Octaprenyl-6-methoxy-1,4-benzoquinone + S-Adenosyl-L-methionine -> 2-Octaprenyl-3-methyl-6-methoxy-1,4-benzoquinone + S-Adenosyl-L-homocysteine + H+ in the cytosol. URFGTT (EC 2.1.1.-), encoded by 1053173.3.1359_13.peg or 1053173.3.1914_13.peg.

Genes: ICI_RS24940, ICI_RS03880, WP_016082687.1, ICI_RS29580, ICI_RS06095, ICI_RS13365, ICI_RS06080, WP_000807310.1, ICI_RS06085, ICI_RS06090, ICI_RS20395, WP_016080277.1, WP_000893060.1, ICI_RS18580, ICI_RS01080, WP_000625687.1, 1053173.3.5435_5_4.peg, ICI_RS17445, WP_016080675.1, WP_016081641.1, ICI_RS18215, ICI_RS16955, ICI_RS01920, ICI_RS27830, ICI_RS25840, ICI_RS06980, ICI_RS10645, ICI_RS04555, ICI_RS06500, 1053173.3.78_3.peg, ICI_RS26065, WP_000730997.1, WP_016083394.1, WP_016082450.1, ICI_RS05345, ICI_RS28945, ICI_RS07170, ICI_RS07165, ICI_RS25305, ICI_RS31175, ICI_RS31185, ICI_RS18585, ICI_RS20335, WP_043315791.1, ICI_RS17695, WP_016080572.1, ICI_RS18565, WP_016080283.1, ICI_RS18575, ICI_RS22450, WP_016080360.1, WP_016080478.1, ICI_RS18560, WP_000946323.1, WP_016079785.1, ICI_RS24410, ICI_RS07405, ICI_RS06155, WP_016081353.1, ICI_RS02855, ICI_RS12640, WP_016081416.1, WP_000796253.1, ICI_RS18065, 1053173.3.1359_13.peg, 1053173.3.1914_13.peg

Subsystem: Cell wall biosynthesis